Glycine, serine and threonine metabolism in Acetobacter pasteurianus IFO 3283-22
Subsystem of Path2Models BMID000000141614, a genome-scale metabolic model of Acetobacter pasteurianus IFO 3283-22. It holds 25 reactions and 25 genes.
The model assigns no subsystems; reactions are grouped by the KEGG pathway of their KEGG reaction, so a group may be only a fragment of its pathway. Arrows are two-way because the pipeline did not curate directions.

reaction | equation | compartment | EC | gene rule | PMID
MNXR861_i: ATP:L-aspartate 4-phosphotransferase | ATP + L-aspartate(1-) ⇌ 4-phosphonato-L-aspartic acid(2-) + ADP | intracellular | 2.7.2.4 | APA22_11270 | -
MNXR832_i: L-Aspartate-4-semialdehyde:NADP+ oxidoreductase (phosphorylating) | H(+) + 4-phosphonato-L-aspartic acid(2-) + NADPH ⇌ L-aspartate 4-semialdehyde + NADP(+) + phosphate | intracellular | 1.2.1.11 | APA22_00300 | -
MNXR3044_i: L-Homoserine:NAD+ oxidoreductase | H(+) + NADH(2-) + L-aspartate 4-semialdehyde ⇌ L-homoserine zwitterion + NAD(+) | intracellular | 1.1.1.3 | APA22_21340 | -
MNXR3047_i: ATP:L-homoserine O-phosphotransferase | H(+) + O-phosphonato-L-homoserine(2-) + ADP ⇌ ATP + L-homoserine zwitterion | intracellular | 2.7.1.39 | APA22_19760 | -
MNXR3045_i: L-homoserine:NADP+ oxidoreductase | H(+) + L-aspartate 4-semialdehyde + NADPH ⇌ L-homoserine zwitterion + NADP(+) | intracellular | 1.1.1.3 | APA22_21340 | -
MNXR3016_i: D-Glycerate:NADP+ 2-oxidoreductase | H(+) + 3-hydroxypyruvate + NADPH ⇌ D-glycerate + NADP(+) | intracellular | 1.1.1.79, 1.1.1.81, 1.1.1.92 | APA22_00840 or APA22_05700 | -
MNXR2769_i: D-Glycerate:NAD+ 2-oxidoreductase | H(+) + NADH(2-) + 3-hydroxypyruvate ⇌ D-glycerate + NAD(+) | intracellular | 1.1.1.26, 1.1.1.29, 1.1.1.79, 1.1.1.81 | APA22_00840 or APA22_05700 | -
MNXR4184_i: 3-Phospho-D-glycerate:NAD+ 2-oxidoreductase | H(+) + NADH(2-) + 3-phospho-hydroxypyruvate ⇌ 3-phospho-D-glycerate + NAD(+) | intracellular | 1.1.1.95 | APA22_11910 | -
MNXR4195_i: 2-Phospho-D-glycerate 2,3-phosphomutase | 3-phospho-D-glycerate ⇌ 2-phospho-D-glycerate | intracellular | 5.4.2.1, 5.4.2.4 | APA22_04130 or APA22_09840 | -
MNXR2572_i: dihydrolipoylprotein:NAD+ oxidoreductase | H(+) + NADH(2-) + lipoylprotein ⇌ dihydrolipoylprotein + NAD(+) | intracellular | 1.8.1.4 | APA22_07680 or APA22_12150 | -
MNXR55550_i: S-aminomethyldihydrolipoylprotein:(6S)-tetrahydrofolate aminomethyltransferase (ammonia-forming) | NH4(+) + dihydrolipoylprotein + (6R)-5,10-methylenetetrahydrofolate ⇌ (6S)-5,6,7,8-tetrahydrofolate + S(8)-aminomethyldihydrolipoylprotein | intracellular | 2.1.2.10 | APA22_24240 or APA22_19360 | -
MNXR55549_i: glycine:lipoylprotein oxidoreductase (decarboxylating and acceptor-aminomethylating) | CO(2) + S(8)-aminomethyldihydrolipoylprotein ⇌ glycine + lipoylprotein | intracellular | 1.4.4.2 | APA22_24220 | -
MNXR5056_i: L-Allothreonine acetaldehyde-lyase | glycine + acetaldehyde ⇌ L-allothreonine zwitterion | intracellular | 4.1.2.48, 4.1.2.49, 4.1.2.5 | APA22_03700 | -
MNXR2619_i: 5,10-Methylenetetrahydrofolate:glycine hydroxymethyltransferase | (6R)-5,10-methylenetetrahydrofolate + H2O + glycine ⇌ L-serine + (6S)-5,6,7,8-tetrahydrofolate | intracellular | 2.1.2.1 | APA22_19360 or APA22_24240 | -
MNXR4486_i: O-phospho-L-serine phosphohydrolase | H2O + O-phospho-L-serine ⇌ L-serine + phosphate | intracellular | 3.1.3.2, 3.1.3.26, 3.1.3.3, 3.1.3.8 | APA22_19290 | -
MNXR4812_i: L-serine ammonia-lyase | NH4(+) + pyruvate ⇌ L-serine | intracellular | 4.2.1.13, 4.3.1.15, 4.3.1.17, 4.3.1.19 | APA22_09850 | -
MNXR58187_i: CDP-diacylglycerol:L-serine 3-phosphatidyltransferase | H(+) + CMP + 3-sn-phosphatidyl-L-serine ⇌ a CDP-diacylglycerol + L-serine | intracellular | 2.7.8.8 | APA22_07820 | -
MNXR5139_i: L-serine hydro-lyase [adding 1-C-(indol-3-yl)glycerol 3-phosphate; L-tryptophan and glyceraldehyde-3-phosphate-forming] | H2O + D-glyceraldehyde 3-phosphate + L-tryptophan zwitterion ⇌ L-serine + (1S,2R)-1-C-(indol-3-yl)glycerol 3-phosphate(2-) | intracellular | 4.2.1.20 | APA22_03110 or APA22_03120 | -
MNXR5465_i: L-Serine:glyoxylate aminotransferase | L-serine + glyoxylate ⇌ glycine + 3-hydroxypyruvate | intracellular | 2.6.1.45 | APA22_19360 | -
MNXR5055_i: L-threonine acetaldehyde-lyase (glycine-forming) | glycine + acetaldehyde ⇌ L-threonine zwitterion | intracellular | 4.1.2.48, 4.1.2.5 | APA22_03700 | -
MNXR5058_i: L-threonine ammonia-lyase (2-oxobutanoate-forming) | NH4(+) + 2-oxobutanoate ⇌ L-threonine zwitterion | intracellular | 4.3.1.19 | APA22_09850 | -
MNXR5064_i: O-phospho-L-homoserine phosphate-lyase (adding water;L-threonine-forming) | O-phosphonato-L-homoserine(2-) + H2O ⇌ L-threonine zwitterion + phosphate | intracellular | 4.2.3.1, 4.2.99.2 | APA22_16770 | -
MNXR628_i: succinyl-CoA:glycine C-succinyltransferase (decarboxylating) | H(+) + glycine + succinyl-CoA(5-) ⇌ CoA + CO(2) + 5-aminolevulinate | intracellular | 2.3.1.37 | APA22_00410 | -
MNXR32268_i: 3-Phosphoserine:2-oxoglutarate aminotransferase | 2-oxoglutarate + O-phospho-L-serine ⇌ 3-phospho-hydroxypyruvate + L-glutamate | intracellular | 2.6.1.52 | APA22_00230 | -
MNXR949_i: Trimethylaminoacetate:L-homosysteine S-methyltransferase | homocysteine zwitterion + betaine ⇌ N,N-dimethylglycine zwitterion + L-methionine zwitterion | intracellular | 2.1.1.5 | APA22_24490 or APA22_42270 | -

Genes: APA22_04130, APA22_09840, APA22_11910, APA22_03700, APA22_11270, APA22_00230, APA22_19290, APA22_19360, APA22_24240, APA22_09850, APA22_16770, APA22_00300, APA22_19760, APA22_24220, APA22_00410, APA22_21340, APA22_00840, APA22_05700, APA22_07680, APA22_12150, APA22_07820, APA22_03110, APA22_03120, APA22_24490, APA22_42270